Primary bile acid biosynthesis in Enterococcus faecalis R712
Subsystem of 699186.6 (emmamglass/Bacterial_Pathogens_GENRE_Database), a genome-scale metabolic model of Enterococcus faecalis R712. It holds 4 reactions and 1 gene.
The model file names no subsystems; reactions are grouped by the subsystem or pathway that their identifiers have in BiGG, VMH, KEGG or MetaCyc, so a group may be only a fragment of its pathway.
The model names genes by KEGG entries, such as fva:FV113G1_28320. These are probably homologs, not this organism's own genes.

reaction | equation | compartment | EC | gene rule | PMID
Glycochenodeoxycholate amidohydrolase | Glycochenodeoxycholate + H2O <-> Chenodiol + Glycine | cytosol | 3.5.1.24 | fva:FV113G1_28320 | -
Glycocholate amidohydrolase | Glycocholate + H2O <-> Cholate + Glycine | cytosol | 3.5.1.24 | fva:FV113G1_28320 | -
Taurocholate amidohydrolase | Taurocholate + H2O <-> Taurine + Cholate | cytosol | 3.5.1.24 | fva:FV113G1_28320 | -
chenodeoxycholoyltaurine amidohydrolase | Taurochenodeoxycholate + H2O <-> Taurine + Chenodiol | cytosol | 3.5.1.24, 3.5.1.74 | fva:FV113G1_28320 | -